AGORA2 Streptococcus agalactiae MRI Z1 012: O-glycan degradation
Organism: Streptococcus agalactiae MRI Z1 012
4 reactions and 1 gene.

- CMP-N-acetyl-beta-neuraminate(2-) + ganglioside GM1 <=> CMP + GD1b + H+ in the cytosol. GD1b synthase, encoded by SAG0139_RS113635.
- N-Acetyl-D-galactosaminyl-1,4-beta-N-acetylneuraminyl-2,3-alpha-D- galactosyl-1,4-beta-D-glucosylceramide + CMP-N-acetyl-beta-neuraminate(2-) <=> CMP + GD2 + H+ in the cytosol. GD2 synthase, encoded by SAG0139_RS113635.
- CMP-N-acetyl-beta-neuraminate(2-) + GT1a <=> CMP + GQ1 + H+ in the cytosol. GQ1 synthase, encoded by SAG0139_RS113635.
- CMP-N-acetyl-beta-neuraminate(2-) + N-acetylneuraminosyl-D-galactosyl-N-acetyl-D-galactosaminyl-(N-acetylneuraminosyl)-D-galactosyl-D-glucosylceramide dianion <=> CMP + GT1b + H+ in the cytosol. GT1b synthase, encoded by SAG0139_RS113635.